76857.9 (emmamglass/PATHGENN): Alanine, aspartate and glutamate metabolism
Organism: Fusobacterium polymorphum
16 reactions and 16 genes.
The model file names no subsystems; reactions are grouped by the subsystem or pathway that their identifiers have in BiGG, VMH, KEGG or MetaCyc, so a group may be only a fragment of its pathway.
Identifiers like fpei:C4N17_06825 are KEGG genes, often of other species, which seem to stand in for this genome's matching genes.

1. 2-Oxosuccinamate amidohydrolase, EC 3.5.1.-, 3.5.1.3
   2-Oxosuccinamate + H2O ⇌ NH3 + Oxaloacetate  (cytosol)
   Genes: fpei:C4N17_06825

2. 2-oxoglutarate-glutamate aminotransferase, EC 2.6.1.1
   L-Aspartate + 2-Oxoglutarate ⇌ Oxaloacetate + L-Glutamate  (cytosol)
   Genes: fhw:RN87_08730

3. ALT, EC 2.6.1.2
   L-Alanine + 2-Oxoglutarate ⇌ Pyruvate + L-Glutamate  (cytosol)
   Genes: blj:BLD_0437

4. Alanine--Glyoxylate Aminotransferase, EC 2.6.1.44
   L-Alanine + Glyoxalate ⇌ Pyruvate + Glycine  (cytosol)
   Genes: cex:CSE_12940

5. GOGAT, EC 1.4.1.13
   NADP + 2 L-Glutamate ⇌ NADPH + 2-Oxoglutarate + L-Glutamine + H+  (cytosol)
   Genes: dtn:DTL3_1652

6. Glutamate Dehydrogenase 2, EC 1.4.1.3, 1.4.1.4
   H2O + NADP + L-Glutamate ⇌ NADPH + NH3 + 2-Oxoglutarate + H+  (cytosol)
   Genes: dtn:DTL3_1652

7. 2-Oxoglutaramate amidohydrolase, EC 3.5.1.-, 3.5.1.111, 3.5.1.3
   2-Oxoglutaramate + H2O ⇌ NH3 + 2-Oxoglutarate  (cytosol)
   Genes: fpei:C4N17_06825

8. L-Glutamate:NAD+ oxidoreductase (deaminating), EC 1.4.1.2, 1.4.1.3, 1.4.1.4
   H2O + NAD + L-Glutamate ⇌ NADH + NH3 + 2-Oxoglutarate + H+  (cytosol)
   Genes: fhw:RN87_05460

9. GLUN, EC 3.5.1.2, 3.5.1.38, 6.3.5.4
   H2O + L-Glutamine → NH3 + L-Glutamate  (cytosol)
   Genes: fhw:RN87_05155 or fhw:RN87_05160 or fhw:RN87_04710

10. GLUDC, EC 4.1.1.15
   L-Glutamate + H+ → GABA + CO2  (cytosol)
   Genes: fus:HMPREF0409_00729

11. Glutamate-Ammonia Ligase, EC 6.3.1.2
   ATP + NH3 + L-Glutamate → ADP + Phosphate + L-Glutamine + H+  (cytosol)
   Genes: fnc:HMPREF0946_00732

12. Glucosamine--Fructose-6-Phosphate Aminotransferase (Isomerizing), EC 2.6.1.16
   L-Glutamine + D-fructose-6-phosphate ⇌ L-Glutamate + D-Glucosamine phosphate  (cytosol)
   Genes: fhw:RN87_05295

13. Aspartate Racemase, EC 5.1.1.13
   L-Aspartate ⇌ D-Aspartate  (cytosol)
   Genes: fus:HMPREF0409_00132

14. L-Aspartate:ammonia ligase (AMP-forming), EC 6.3.1.1, 6.3.5.4
   ATP + NH3 + L-Aspartate → L-Asparagine + PPi + AMP + 2 H+  (cytosol)
   Genes: fhw:RN87_07145

15. ASNN, EC 3.5.1.1, 3.5.1.38
   H2O + L-Asparagine → NH3 + L-Aspartate  (cytosol)
   Genes: fnu:FN0751

16. L-ASPARTATE-OXIDASE-RXN, EC 1.4.3.16, 1.4.3.2
   H2O + O2 + L-Aspartate → NH3 + H2O2 + Oxaloacetate  (cytosol)
   Genes: fne:FSDG_02218

Genes: blj:BLD_0437, fhw:RN87_08730, fhw:RN87_05155, fhw:RN87_05160, fhw:RN87_04710, fus:HMPREF0409_00132, dtn:DTL3_1652, fus:HMPREF0409_00729, fnc:HMPREF0946_00732, fpei:C4N17_06825, fhw:RN87_07145, fnu:FN0751, fhw:RN87_05295, fhw:RN87_05460, fne:FSDG_02218, cex:CSE_12940